# Cardiolipin Biosynthesis CL(a-13:0/14:0/i-19:0/i-24:0) (SMP0675586)

Organism: Rattus norvegicus
Category: Metabolite Pathway / Metabolic
Propagated by homology from SMP0230859

## Description
Cardiolipin (CL) is an important component of the inner mitochondrial membrane where it constitutes about 20% of the total lipid composition. It is essential for the optimal function of numerous enzymes that are involved in mitochondrial energy metabolism (Wikipedia). Cardiolipin biosynthesis occurs mainly in the mitochondria, but there also exists an alternative synthesis route for CDP-diacylglycerol that takes place in the endoplasmic reticulum. This second route may supplement this pathway. All membrane-localized enzymes are coloured dark green in the image. First, dihydroxyacetone phosphate (or glycerone phosphate) from glycolysis is used by the cytosolic enzyme glycerol-3-phosphate dehydrogenase [NAD(+)] to synthesize sn-glycerol 3-phosphate. Second, the mitochondrial outer membrane enzyme glycerol-3-phosphate acyltransferase esterifies an acyl-group to the sn-1 position of sn-glycerol 3-phosphate to form 1-acyl-sn-glycerol 3-phosphate (lysophosphatidic acid or LPA). Third, the enzyme 1-acyl-sn-glycerol-3-phosphate acyltransferase converts LPA into phosphatidic acid (PA or 1,2-diacyl-sn-glycerol 3-phosphate) by esterifying an acyl-group to the sn-2 position of the glycerol backbone. PA is then transferred to the inner mitochondrial membrane to continue cardiolipin synthesis. Fourth, magnesium-dependent phosphatidate cytidylyltransferase catalyzes the conversion of PA into CDP-diacylglycerol. Fifth, CDP-diacylglycerol--glycerol-3-phosphate 3-phosphatidyltransferase synthesizes phosphatidylglycerophosphate (PGP). Sixth, phosphatidylglycerophosphatase and protein-tyrosine phosphatase dephosphorylates PGP to form phosphatidylglycerol (PG). Last, cardiolipin synthase catalyzes the synthesis of cardiolipin by transferring a phosphatidyl group from a second CDP-diacylglycerol to PG. It requires a divalent metal cation cofactor.

## References
PMID 15057822, PMID 22673903, PMID 15489334, PMID 15632090